One subsystem of AGORA2 Salmonella enterica subsp enterica serovar Paratyphi A str ATCC 9150, a genome-scale metabolic model of Salmonella enterica subsp enterica serovar Paratyphi A str ATCC 9150, version 2.01: 9 reactions and 11 genes.

1. Ferrochelatase, Cytosol
   Fe2+ + Protoporphyrin => 2 H+ + Protoheme  (cytosol)
   Genes: SEEPA511_RS07245
   MetaNetX MNXR70157

2. Heme O synthase, EC 2.5.1.-
   Farnesyl diphosphate + H2O + Protoheme => Heme O + Diphosphate  (cytosol)
   Genes: SEEPA511_RS06975
   MetaNetX MNXR83103

3. glutamate-1-semialdehyde aminotransferase, EC 5.4.3.8
   L-Glutamate 1-semialdehyde <=> 5-Amino-4-oxopentanoate  (cytosol)
   Genes: SEEPA511_RS18245
   MetaNetX MNXR2422

4. Porphobilinogen Synthase, EC 4.2.1.24
   2 5-Amino-4-oxopentanoate => 2 H2O + H+ + Porphobilinogen  (cytosol)
   Genes: SEEPA511_RS06625
   Rhea 24067; KEGG R00036; MetaNetX MNXR103095

5. Hydroxymethylbilane Synthase, EC 2.5.1.61, 4.3.1.8
   H2O + 4 Porphobilinogen => Hydroxymethylbilane + 4 Ammonium  (cytosol)
   Genes: SEEPA511_RS22760
   Rhea 13188; KEGG R00084; MetaNetX MNXR100658

6. Uroporphyrinogen-Iii Synthase, EC 4.2.1.75
   Hydroxymethylbilane => H2O + Uroporphyrinogen III  (cytosol)
   Genes: (WP_000025494.1 or SEEPA511_RS22765) or (SEEPA511_RS06615 or WP_000107069.1)
   KEGG R03165; MetaNetX MNXR105139

7. Uroporphyrinogen Decarboxylase (Uroporphyrinogen Iii), EC 4.1.1.37
   4 H+ + Uroporphyrinogen III => 4 CO2 + Coproporphyrinogen III  (cytosol)
   Genes: SEEPA511_RS21595
   KEGG R03197; MetaNetX MNXR105140

8. Coproporphyrinogen Oxidase (O2 Required), EC 1.3.3.3
   Coproporphyrinogen III + 2 H+ + O2 => 2 CO2 + 2 H2O + Protoporphyrinogen IX  (cytosol)
   Genes: SEEPA511_RS17180
   Rhea 18260; KEGG R03220; MetaNetX MNXR96880

9. uroporphyrinogen decarboxylase (uroporphyrinogen I), EC 4.1.1.37
   UroporphyrinogenI + 4 H+ => 4 CO2 + Coproporphyrinogen I  (cytosol)
   Genes: SEEPA511_RS21595
   MetaNetX MNXR5289

Subsystem: Heme synthesis